Carbon metabolism - Veillonella atypica
KEGG pathway vat01200
Organism: Veillonella atypica (Prokaryotes > Bacteria > other Bacillota > Veillonella)
Projected from a reference pathway through KEGG orthologs, so not all of it need apply to this organism.
Class: Pathway map

Glycolysis, core module involving three-carbon compounds (module M00002, complete in this genome)
1. Glycerone phosphate <=> D-Glyceraldehyde 3-phosphate. D-Glyceraldehyde 3-phosphate <=> Glycerone phosphate (R01015, EC 5.3.1.1). Catalysed by triosephosphate isomerase (TIM): B7L28_05370.
2. D-Glyceraldehyde 3-phosphate <=> 3-Phospho-D-glyceroyl phosphate. D-Glyceraldehyde 3-phosphate + Orthophosphate + NAD+ <=> 3-Phospho-D-glyceroyl phosphate + NADH + H+ (R01061, EC 1.2.1.12). Catalysed by glyceraldehyde 3-phosphate dehydrogenase (phosphorylating): B7L28_05380.
3. 3-Phospho-D-glyceroyl phosphate <=> 3-Phospho-D-glycerate. ATP + 3-Phospho-D-glycerate <=> ADP + 3-Phospho-D-glyceroyl phosphate (R01512, EC 2.7.2.3). Catalysed by phosphoglycerate kinase: B7L28_05375.
4. 3-Phospho-D-glycerate <=> 2-Phospho-D-glycerate. 2-Phospho-D-glycerate <=> 3-Phospho-D-glycerate (R01518, EC 5.4.2.12). Catalysed by 2,3-bisphosphoglycerate-independent phosphoglycerate mutase: B7L28_05365.
5. 2-Phospho-D-glycerate <=> Phosphoenolpyruvate. 2-Phospho-D-glycerate <=> Phosphoenolpyruvate + H2O (R00658, EC 4.2.1.11). Catalysed by enolase 1/2/3: B7L28_05360.
6. Phosphoenolpyruvate => Pyruvate. ATP + Pyruvate <=> ADP + Phosphoenolpyruvate (R00200, EC 2.7.1.40). Catalysed by pyruvate kinase: B7L28_07105.

Pentose phosphate pathway, non-oxidative phase, fructose-6P => ribose-5P (module M00007, complete in this genome)
1. D-Fructose 6-phosphate + D-Glyceraldehyde 3-phosphate <=> D-Erythrose 4-phosphate + D-Xylulose 5-phosphate (R01067, EC 2.2.1.1). Catalysed by transketolase: B7L28_03870, B7L28_03875.
2. D-Erythrose 4-phosphate + D-Fructose 6-phosphate <=> Sedoheptulose 7-phosphate + D-Glyceraldehyde 3-phosphate. Sedoheptulose 7-phosphate + D-Glyceraldehyde 3-phosphate <=> D-Erythrose 4-phosphate + D-Fructose 6-phosphate (R08575, EC 2.2.1.2). Catalysed by transaldolase: B7L28_02670.
3. Sedoheptulose 7-phosphate + D-Glyceraldehyde 3-phosphate <=> D-Ribose 5-phosphate + D-Xylulose 5-phosphate (R01641, EC 2.2.1.1). Catalysed by transketolase: B7L28_03870, B7L28_03875.
4. D-Xylulose 5-phosphate <=> D-Ribulose 5-phosphate. D-Ribulose 5-phosphate <=> D-Xylulose 5-phosphate (R01529, EC 5.1.3.1). Catalysed by ribulose-phosphate 3-epimerase: B7L28_04145.
5. D-Ribulose 5-phosphate <=> D-Ribose 5-phosphate. Reaction R01056. No gene is listed for this step.

Phosphate acetyltransferase-acetate kinase pathway, acetyl-CoA => acetate (module M00579, complete in this genome)
1. Acetyl-CoA <=> Acetyl phosphate. Acetyl-CoA + Orthophosphate <=> CoA + Acetyl phosphate (R00230, EC 2.3.1.8). Catalysed by phosphate acetyltransferase: B7L28_08835.
2. Acetyl phosphate <=> Acetate. ATP + Acetate <=> ADP + Acetyl phosphate (R00315, EC 2.7.2.1). Catalysed by acetate kinase: B7L28_06200.

Reductive pentose phosphate cycle (Calvin cycle) (module M00165, partly present)
1. CO2 + D-Ribulose 1,5-bisphosphate => 3-Phospho-D-glycerate. Reaction R00024. No gene is listed for this step.
2. 3-Phospho-D-glycerate <=> 3-Phospho-D-glyceroyl phosphate. Reaction R01512 (B7L28_05375), as in step 3 of module M00002.
3. 3-Phospho-D-glyceroyl phosphate <=> D-Glyceraldehyde 3-phosphate. Reaction R01061 (B7L28_05380), as in step 2 of module M00002.
4. D-Glyceraldehyde 3-phosphate <=> Glycerone phosphate. Reaction R01015 (B7L28_05370), as in step 1 of module M00002.
5. D-Glyceraldehyde 3-phosphate + Glycerone phosphate <=> D-Fructose 1,6-bisphosphate. D-Fructose 1,6-bisphosphate <=> Glycerone phosphate + D-Glyceraldehyde 3-phosphate (R01068, EC 4.1.2.13). Catalysed by fructose-bisphosphate aldolase, class II: B7L28_05700.
6. D-Fructose 1,6-bisphosphate => D-Fructose 6-phosphate. D-Fructose 1,6-bisphosphate + H2O <=> D-Fructose 6-phosphate + Orthophosphate (R00762, EC 3.1.3.11). Catalysed by fructose-1,6-bisphosphatase II: B7L28_02675.
7. D-Fructose 6-phosphate + D-Glyceraldehyde 3-phosphate <=> D-Erythrose 4-phosphate + D-Xylulose 5-phosphate. Reaction R01067 (B7L28_03870, B7L28_03875), as in step 1 of module M00007.
8. D-Erythrose 4-phosphate + Glycerone phosphate => Sedoheptulose 1,7-bisphosphate. Sedoheptulose 1,7-bisphosphate <=> Glycerone phosphate + D-Erythrose 4-phosphate (R01829, EC 4.1.2.13). Catalysed by fructose-bisphosphate aldolase, class II: B7L28_05700.
9. From the product of step 7: D-Erythrose 4-phosphate + D-Fructose 6-phosphate <=> Sedoheptulose 7-phosphate + D-Glyceraldehyde 3-phosphate. Reaction R08575 (B7L28_02670), as in step 2 of module M00007.
10. From the product of step 8: Sedoheptulose 1,7-bisphosphate => Sedoheptulose 7-phosphate. Reaction R01845. No gene is listed for this step.
11. Sedoheptulose 7-phosphate + D-Glyceraldehyde 3-phosphate <=> D-Ribose 5-phosphate + D-Xylulose 5-phosphate. Reaction R01641 (B7L28_03870, B7L28_03875), as in step 3 of module M00007.
12. D-Ribose 5-phosphate <=> D-Ribulose 5-phosphate. Reaction R01056. No gene is listed for this step.
13. From the product of step 11: D-Xylulose 5-phosphate <=> D-Ribulose 5-phosphate. Reaction R01529 (B7L28_04145), as in step 4 of module M00007.
14. D-Ribulose 5-phosphate => D-Ribulose 1,5-bisphosphate. Reaction R01523. No gene is listed for this step.

Glycolysis (Embden-Meyerhof pathway), glucose => pyruvate (module M00001, partly present)
1. alpha-D-Glucose => alpha-D-Glucose 6-phosphate. Reaction R01786 or R02189 or R09085. No gene is listed for this step.
2. alpha-D-Glucose 6-phosphate <=> D-Fructose 6-phosphate (R13199, EC 5.3.1.9). Catalysed by glucose-6-phosphate isomerase: B7L28_03165.
3. D-Fructose 6-phosphate => D-Fructose 1,6-bisphosphate. ATP + D-Fructose 6-phosphate <=> ADP + D-Fructose 1,6-bisphosphate (R00756, EC 2.7.1.11). Catalysed by 6-phosphofructokinase 1: B7L28_05290.
4. D-Fructose 1,6-bisphosphate <=> Glycerone phosphate + D-Glyceraldehyde 3-phosphate. Reaction R01068 (B7L28_05700), as in step 5 of module M00165.
5. Glycerone phosphate <=> D-Glyceraldehyde 3-phosphate. Reaction R01015 (B7L28_05370), as in step 1 of module M00002.
6. D-Glyceraldehyde 3-phosphate <=> 3-Phospho-D-glyceroyl phosphate. Reaction R01061 (B7L28_05380), as in step 2 of module M00002.
7. 3-Phospho-D-glyceroyl phosphate <=> 3-Phospho-D-glycerate. Reaction R01512 (B7L28_05375), as in step 3 of module M00002.
8. 3-Phospho-D-glycerate <=> 2-Phospho-D-glycerate. Reaction R01518 (B7L28_05365), as in step 4 of module M00002.
9. 2-Phospho-D-glycerate <=> Phosphoenolpyruvate. Reaction R00658 (B7L28_05360), as in step 5 of module M00002.
10. Phosphoenolpyruvate => Pyruvate. Reaction R00200 (B7L28_07105), as in step 6 of module M00002.

Reductive acetyl-CoA pathway (Wood-Ljungdahl pathway) (module M00377, partly present)
1. CO2 <=> CO. CO + H2O + 2 Oxidized ferredoxin <=> CO2 + 2 Reduced ferredoxin + 2 H+ (R07157, EC 1.2.7.4). Catalysed by anaerobic carbon-monoxide dehydrogenase catalytic subunit: B7L28_00930.
2. From the substrate of step 1: CO2 => Formate. Reaction R00134 or R12754. No gene is listed for this step.
3. Formate + Tetrahydrofolate => 10-Formyltetrahydrofolate. Tetrahydrofolate + Formate + ATP <=> ADP + Orthophosphate + 10-Formyltetrahydrofolate (R00943, EC 6.3.4.3). Catalysed by formate--tetrahydrofolate ligase: B7L28_06450.
4. 10-Formyltetrahydrofolate => 5,10-Methenyltetrahydrofolate. 5,10-Methenyltetrahydrofolate + H2O <=> 10-Formyltetrahydrofolate + H+ (R01655, EC 3.5.4.9). Catalysed by methylenetetrahydrofolate dehydrogenase (NADP+) / methenyltetrahydrofolate cyclohydrolase: B7L28_07745; methenyltetrahydrofolate cyclohydrolase: B7L28_06445.
5. 5,10-Methenyltetrahydrofolate => 5,10-Methylenetetrahydrofolate. 5,10-Methylenetetrahydrofolate + NADP+ <=> 5,10-Methenyltetrahydrofolate + NADPH (R01220, EC 1.5.1.5). Catalysed by methylenetetrahydrofolate dehydrogenase (NADP+) / methenyltetrahydrofolate cyclohydrolase: B7L28_07745.
6. 5,10-Methylenetetrahydrofolate => 5-Methyltetrahydrofolate. 5-Methyltetrahydrofolate + NAD+ <=> 5,10-Methylenetetrahydrofolate + NADH + H+ (R07168, EC 1.5.1.54). Catalysed by methylenetetrahydrofolate reductase (NADH): B7L28_09395.
7. CO + 5-Methyltetrahydrofolate => Tetrahydrofolate + Acetyl-CoA. Reaction R02289 then R08433 or R10243. No gene is listed for this step.

Citrate cycle, second carbon oxidation, 2-oxoglutarate => oxaloacetate (module M00011, partly present)
1. 2-Oxoglutarate + Enzyme N6-(lipoyl)lysine => [Dihydrolipoyllysine-residue succinyltransferase] S-succinyldihydrolipoyllysine. Reaction R00621 then R03316 or R01700. No gene is listed for this step.
2. [Dihydrolipoyllysine-residue succinyltransferase] S-succinyldihydrolipoyllysine => Succinyl-CoA + Enzyme N6-(dihydrolipoyl)lysine. Reaction R02570. No gene is listed for this step.
3. Enzyme N6-(dihydrolipoyl)lysine => Enzyme N6-(lipoyl)lysine. Reaction R07618. No gene is listed for this step.
* Alternative to steps 1-2: 2-Oxoglutarate <=> Succinyl-CoA. 2 Reduced ferredoxin + Succinyl-CoA + CO2 + 2 H+ <=> 2 Oxidized ferredoxin + 2-Oxoglutarate + CoA (R01197, EC 1.2.7.11, 1.2.7.3). Catalysed by 2-oxoglutarate/2-oxoacid ferredoxin oxidoreductase subunit alpha: B7L28_07430; 2-oxoglutarate/2-oxoacid ferredoxin oxidoreductase subunit beta: B7L28_07425.
4. Succinyl-CoA <=> Succinate. Succinyl-CoA + Acetate <=> Acetyl-CoA + Succinate (R10343, EC 2.8.3.18). Catalysed by succinyl-CoA:acetate CoA-transferase: B7L28_06290.
5. Succinate <=> Fumarate. Quinone + Succinate <=> Hydroquinone + Fumarate (R02164, EC 1.3.5.1). Catalysed by succinate dehydrogenase iron-sulfur subunit: B7L28_08780.
6. Fumarate <=> (S)-Malate. (S)-Malate <=> Fumarate + H2O (R01082, EC 4.2.1.2). Catalysed by fumarate hydratase subunit alpha: B7L28_07795; fumarate hydratase subunit beta: B7L28_07790; fumarate hydratase, class II: B7L28_08575.
7. (S)-Malate => Oxaloacetate. Reaction R00342 or R00361. No gene is listed for this step.

Propanoyl-CoA metabolism, propanoyl-CoA => succinyl-CoA (module M00741, partly present)
1. Propanoyl-CoA => (S)-Methylmalonyl-CoA. Reaction R01859. No gene is listed for this step.
2. (S)-Methylmalonyl-CoA => (R)-Methylmalonyl-CoA. (R)-Methylmalonyl-CoA <=> (S)-Methylmalonyl-CoA (R02765, EC 5.1.99.1). Catalysed by methylmalonyl-CoA/ethylmalonyl-CoA epimerase: B7L28_06270.
3. (R)-Methylmalonyl-CoA <=> Succinyl-CoA (R00833, EC 5.4.99.2). Catalysed by methylmalonyl-CoA mutase: B7L28_09040, B7L28_09045; methylmalonyl-CoA mutase, N-terminal domain: B7L28_06285; methylmalonyl-CoA mutase, C-terminal domain: B7L28_06280.

Further reactions
* Acetyl-CoA <=> Pyruvate. 2 Reduced ferredoxin + Acetyl-CoA + CO2 + 2 H+ <=> 2 Oxidized ferredoxin + Pyruvate + CoA (R01196, EC 1.2.7.1, 1.2.7.11). Catalysed by 2-oxoglutarate/2-oxoacid ferredoxin oxidoreductase subunit alpha: B7L28_07430; 2-oxoglutarate/2-oxoacid ferredoxin oxidoreductase subunit beta: B7L28_07425; pyruvate-ferredoxin/flavodoxin oxidoreductase: B7L28_07045.
* Pyruvate => Phosphoenolpyruvate. ATP + Pyruvate + H2O <=> AMP + Phosphoenolpyruvate + Orthophosphate (R00199, EC 2.7.9.2). Catalysed by pyruvate, water dikinase: B7L28_05200.
* (2S)-Ethylmalonyl-CoA <=> (2R)-Ethylmalonyl-CoA (R09979, EC 5.1.99.1). Catalysed by methylmalonyl-CoA/ethylmalonyl-CoA epimerase: B7L28_06270.
* Acetyl-CoA <=> Pyruvate. Pyruvate + CoA + Oxidized flavodoxin <=> Acetyl-CoA + CO2 + Reduced flavodoxin (R10866, EC 1.2.8.1). Catalysed by pyruvate-ferredoxin/flavodoxin oxidoreductase: B7L28_07045.
* Pyruvate => Oxaloacetate. ATP + Pyruvate + HCO3- <=> ADP + Orthophosphate + Oxaloacetate (R00344, EC 6.4.1.1). Catalysed by pyruvate carboxylase: B7L28_03585.
* Glycine => L-Serine. 5,10-Methylenetetrahydrofolate + Glycine + H2O <=> Tetrahydrofolate + L-Serine (R00945, EC 2.1.2.1). Catalysed by glycine hydroxymethyltransferase: B7L28_05395.
* D-Glucono-1,5-lactone 6-phosphate => 6-Phospho-D-gluconate. D-Glucono-1,5-lactone 6-phosphate + H2O <=> 6-Phospho-D-gluconate (R02035, EC 3.1.1.31). Catalysed by 6-phosphogluconolactonase: B7L28_07315.
* (S)-Malate <=> Pyruvate. (S)-Malate + NAD+ <=> Pyruvate + CO2 + NADH + H+ (R00214, EC 1.1.1.38). Catalysed by malate dehydrogenase (oxaloacetate-decarboxylating): B7L28_02320.
* Oxaloacetate => Phosphoenolpyruvate. ATP + Oxaloacetate <=> ADP + Phosphoenolpyruvate + CO2 (R00341, EC 4.1.1.49). Catalysed by phosphoenolpyruvate carboxykinase (ATP): B7L28_00925.
* L-Serine => O-Acetyl-L-serine. L-Serine + Acetyl-CoA <=> O-Acetyl-L-serine + CoA (R00586, EC 2.3.1.30). Catalysed by serine O-acetyltransferase: B7L28_01355.
* D-Ribose 5-phosphate <=> 5-Phospho-alpha-D-ribose 1-diphosphate. ATP + D-Ribose 5-phosphate <=> AMP + 5-Phospho-alpha-D-ribose 1-diphosphate (R01049, EC 2.7.6.1). Catalysed by ribose-phosphate pyrophosphokinase: B7L28_02925.
* 2-Oxoglutarate <=> L-Glutamate. L-Glutamate + NADP+ + H2O <=> 2-Oxoglutarate + Ammonia + NADPH + H+ (R00248, EC 1.4.1.3). Catalysed by glutamate dehydrogenase (NAD(P)+): B7L28_07915.
* alpha-D-Glucose 6-phosphate <=> beta-D-Fructose 6-phosphate (R02740, EC 5.3.1.9). Catalysed by glucose-6-phosphate isomerase: B7L28_03165.
* L-Serine => Ammonia + Pyruvate. L-Serine <=> Pyruvate + Ammonia (R00220, EC 4.3.1.17, 4.3.1.19). Catalysed by L-serine dehydratase: B7L28_07760, B7L28_07765; threonine dehydratase: B7L28_07285.

Modules complete in this genome
* Cysteine biosynthesis, serine => cysteine (M00021)
* Glycolysis, core module involving three-carbon compounds (M00002)
* PRPP biosynthesis, ribose-5P => PRPP (M00005)
* Pentose phosphate pathway, non-oxidative phase, fructose-6P => ribose-5P (M00007)
* Phosphate acetyltransferase-acetate kinase pathway, acetyl-CoA => acetate (M00579)
* Pyruvate oxidation, pyruvate => acetyl-CoA (M00307)
